450.90 (emmamglass/PATHGENN): D-Glutamine and D-glutamate metabolism
Organism: Legionella longbeachae
4 reactions and 9 genes.
The model file names no subsystems; reactions are grouped by the subsystem or pathway that their identifiers have in BiGG, VMH, KEGG or MetaCyc, so a group may be only a fragment of its pathway.
Gene identifiers with a prefix, such as mcg:GL4_1600, appear to be sequence matches in KEGG and can belong to other species.

- D-Glutamine + H2O => D-Glutamate + NH3 in the cytosol. D-Glutamine amidohydrolase (EC 3.5.1.2, 3.5.1.35, 3.5.1.38), encoded by mcg:GL4_1600 or aii:E4K63_00950 or con:TQ29_09110 or synk:KR100_11395 or llo:LLO_3142.
- UDP-N-acetylmuramoyl-L-alanine + ATP + D-Glutamate => UDP-N-acetylmuramoyl-L-alanyl-D-glutamate + ADP + Phosphate + H+ in the cytosol. UDP-N-acetylmuramoyl-L-alanine:D-glutamate ligase(ADP-forming) (EC 6.3.2.9), encoded by llo:LLO_2758.
- L-Glutamate <=> D-Glutamate in the cytosol. Glutamate Racemase (EC 5.1.1.3), encoded by llo:LLO_0572.
- L-Alanine + UDP-MurNAc + ATP => UDP-N-acetylmuramoyl-L-alanine + ADP + Phosphate + H+ in the cytosol. UDP-N-acetylmuramate:L-alanine ligase (ADP-forming) (EC 6.3.2.8), encoded by llo:LLO_2756 or aad:TC41_1925.

Genes: mcg:GL4_1600, aii:E4K63_00950, con:TQ29_09110, synk:KR100_11395, llo:LLO_3142, llo:LLO_2756, aad:TC41_1925, llo:LLO_2758, llo:LLO_0572